Transport, Inner Membrane in Lactobacillus kullabergensis
Subsystem of Lactobacillus_kullabergensis_Biut2GF (mSoraya/microbial_interactions), a genome-scale metabolic model of Lactobacillus kullabergensis. It holds 37 reactions and 20 genes.
The model file names no subsystems; reactions are grouped by the subsystem or pathway that their identifiers have in BiGG, VMH, KEGG or MetaCyc, so a group may be only a fragment of its pathway.

1. 2-Acyl-sn-glycero-3-phosphatidate (n-C16:1) transporter via facilitated diffusion (periplasm)
   2-hexadec-9-enoyl-sn-glycerol 3-phosphate [periplasm] → 2-hexadec-9-enoyl-sn-glycerol 3-phosphate [cytosol]

2. 2-Acyl-sn-glycero-3-phosphoethanolamine (n-C14:1) transporter via facilitated diffusion (periplasm)
   2-Acyl-sn-glycero-3-phosphoethanolamine (n-C14:1) [periplasm] → 2-Acyl-sn-glycero-3-phosphoethanolamine (n-C14:1) [cytosol]

3. 2-Acyl-sn-glycero-3-phosphoethanolamine (n-C18:0) transporter via facilitated diffusion (periplasm)
   2-Acyl-sn-glycero-3-phosphoethanolamine (n-C18:0) [periplasm] → 2-Acyl-sn-glycero-3-phosphoethanolamine (n-C18:0) [cytosol]

4. 2-oxobutanoate transport out via proton symport (periplasm)
   2-Oxobutanoate [cytosol] + H+ [cytosol] → H+ [periplasm] + 2-Oxobutanoate [periplasm]

5. 4 hydroxyphenylacetate transport in via proton symport periplasm
   H+ [periplasm] + 4-Hydroxyphenylacetate [periplasm] → H+ [cytosol] + 4-Hydroxyphenylacetate [cytosol]
   Genes: WP_045927696.1

6. 4-hydroxy-L-threonine transport
   H+ [periplasm] + 4-Hydroxy-L-threonine [periplasm] ⇌ 4-Hydroxy-L-threonine [cytosol] + H+ [cytosol]

7. N-acetylmuramate transport via PEP:Pyr PTS (periplasm)
   Phosphoenolpyruvate [cytosol] + N-Acetylmuramate [periplasm] → N-acetylmuramate 6-phosphate [cytosol] + Pyruvate [cytosol]

8. Aminoimidazole riboside facilitated transport periplasm
   Aminoimidazole-riboside [periplasm] ⇌ Aminoimidazole-riboside [cytosol]

9. Calcium transport via ABC system (periplasm), EC 3.6.3.8
   ATP [cytosol] + H2O [cytosol] + Calcium [periplasm] → ADP [cytosol] + Calcium [cytosol] + H+ [cytosol] + Phosphate [cytosol]
   Genes: WP_045928193.1

10. Cellobiose transport via PEPPyr PTS
   Phosphoenolpyruvate [cytosol] + Cellobiose [extracellular space] → Pyruvate [cytosol] + 6pgg c [cytosol]
   Genes: (WP_034977366.1 and WP_034978658.1 and WP_045927768.1) or (WP_034977128.1 and WP_034977366.1 and WP_034978658.1 and WP_045927689.1 and WP_045927768.1) or (WP_034977128.1 and WP_034977366.1 and WP_045927768.1 and WP_045928560.1 and WP_045928932.1)

11. L-carnitine outward transport (H+ antiport)
   L-Carnitine [periplasm] + H+ [periplasm] ⇌ L-Carnitine [cytosol] + H+ [cytosol]

12. Carnitine/butyrobetaine antiporter (periplasm)
   Gamma-butyrobetaine [cytosol] + L-Carnitine [periplasm] → L-Carnitine [cytosol] + Gamma-butyrobetaine [periplasm]

13. L-cysteine export via ABC system (cytoplasm to periplasm), EC 3.6.3.21
   ATP [cytosol] + L-Cysteine [cytosol] + H2O [cytosol] → ADP [cytosol] + H+ [cytosol] + Phosphate [cytosol] + L-Cysteine [periplasm]
   Genes: (WP_045927282.1 and WP_045928707.1) or (WP_045928491.1 and WP_045928703.1)

14. D-arabinose transport via proton antiport (periplasm)
   H+ [periplasm] + D Arabinose [cytosol] → H+ [cytosol] + D Arabinose [periplasm]
   Genes: WP_045927659.1

15. Iron (II) transport via ABC system (GTP) (periplasm)
   GTP [cytosol] + H2O [cytosol] + Fe2+ [periplasm] → Fe2+ [cytosol] + GDP [cytosol] + H+ [cytosol] + Phosphate [cytosol]
   Genes: WP_045928120.1

16. Iron (III) transport via ABC system (GTP) (periplasm)
   GTP [cytosol] + H2O [cytosol] + Fe3+ [periplasm] → Fe3+ [cytosol] + GDP [cytosol] + H+ [cytosol] + Phosphate [cytosol]
   Genes: WP_045928120.1

17. Enterochelin transport2 via ABC system periplasm
   ATP [cytosol] + Enterochelin [cytosol] + H2O [cytosol] → ADP [cytosol] + H+ [cytosol] + Phosphate [cytosol] + Enterochelin [periplasm]
   Genes: WP_045928491.1

18. Fructoselysine transport via proton symport (periplasm)
   Fructoselysine [periplasm] + H+ [periplasm] → Fructoselysine [cytosol] + H+ [cytosol]

19. D-galactose transport in via proton symport (periplasm)
   D-Galactose [periplasm] + H+ [periplasm] → D-Galactose [cytosol] + H+ [cytosol]
   Genes: WP_045927930.1

20. D-glucose transport in via proton symport (periplasm)
   D-Glucose [periplasm] + H+ [periplasm] → D-Glucose [cytosol] + H+ [cytosol]
   Genes: WP_045927930.1

21. H2O transport via diffusion (periplasm)
   H2O [periplasm] ⇌ H2O [cytosol]
   Genes: none (spontaneous)

22. H2s transport (periplasm)
   Hydrogen sulfide [cytosol] → Hydrogen sulfide [periplasm]
   Genes: none (spontaneous)

23. Phosphatidate transport via ABC system (n-C16:1, periplasm)
   ATP [cytosol] + H2O [cytosol] + 1,2-dihexadec-9-enoyl-sn-glycerol 3-phosphate [cytosol] → ADP [cytosol] + H+ [cytosol] + Phosphate [cytosol] + 1,2-dihexadec-9-enoyl-sn-glycerol 3-phosphate [periplasm]
   Genes: WP_045927717.1 or WP_045928889.1

24. Phosphatidylethanolamine transport via ABC system (n-C12:0, periplasm)
   ATP [cytosol] + H2O [cytosol] + Phosphatidylethanolamine (didodecanoyl, n-C12:0) [cytosol] → ADP [cytosol] + H+ [cytosol] + Phosphate [cytosol] + Phosphatidylethanolamine (didodecanoyl, n-C12:0) [periplasm]
   Genes: WP_045927717.1 or WP_045928889.1

25. Phosphatidylethanolamine transport via ABC system (n-C14:0, periplasm)
   ATP [cytosol] + H2O [cytosol] + Phosphatidylethanolamine (ditetradecanoyl, n-C14:0) [cytosol] → ADP [cytosol] + H+ [cytosol] + Phosphate [cytosol] + Phosphatidylethanolamine (ditetradecanoyl, n-C14:0) [periplasm]
   Genes: WP_045927717.1 or WP_045928889.1

26. Phosphatidylethanolamine transport via ABC system (n-C14:1, periplasm)
   ATP [cytosol] + H2O [cytosol] + Phosphatidylethanolamine (ditetradec-7-enoyl, n-C14:1) [cytosol] → ADP [cytosol] + H+ [cytosol] + Phosphate [cytosol] + Phosphatidylethanolamine (ditetradec-7-enoyl, n-C14:1) [periplasm]
   Genes: WP_045927717.1 or WP_045928889.1

27. Phosphatidylethanolamine transport via ABC system (n-C16:0, periplasm)
   ATP [cytosol] + H2O [cytosol] + Phosphatidylethanolamine (dihexadecanoyl, n-C16:0) [cytosol] → ADP [cytosol] + H+ [cytosol] + Phosphate [cytosol] + Phosphatidylethanolamine (dihexadecanoyl, n-C16:0) [periplasm]
   Genes: WP_045927717.1 or WP_045928889.1

28. Phosphatidylethanolamine transport via ABC system (n-C18:0, periplasm)
   ATP [cytosol] + H2O [cytosol] + Phosphatidylethanolamine (dioctadecanoyl, n-C18:0) [cytosol] → ADP [cytosol] + H+ [cytosol] + Phosphate [cytosol] + Phosphatidylethanolamine (dioctadecanoyl, n-C18:0) [periplasm]
   Genes: WP_045927717.1 or WP_045928889.1

29. Phosphatidylethanolamine transport via ABC system (n-C18:1, periplasm)
   ATP [cytosol] + H2O [cytosol] + Phosphatidylethanolamine (dioctadec-11-enoyl, n-C18:1) [cytosol] → ADP [cytosol] + H+ [cytosol] + Phosphate [cytosol] + Phosphatidylethanolamine (dioctadec-11-enoyl, n-C18:1) [periplasm]
   Genes: WP_045927717.1 or WP_045928889.1

30. Putrescine transport via ABC system (periplasm), EC 3.6.3.31
   ATP [cytosol] + H2O [cytosol] + Putrescine [periplasm] → ADP [cytosol] + H+ [cytosol] + Phosphate [cytosol] + Putrescine [cytosol]
   Genes: WP_045928779.1

31. Putrescine/ornithine antiporter (periplasm)
   Ornithine [cytosol] + Putrescine [periplasm] ⇌ Putrescine [cytosol] + Ornithine [periplasm]

32. Quinate transport (periplasm)
   Quinate [periplasm] ⇌ Quinate [cytosol]

33. Salmochelin S4 transport via ABC system periplasm
   ATP [cytosol] + H2O [cytosol] + Salmochelin-S4 [cytosol] → ADP [cytosol] + H+ [cytosol] + Phosphate [cytosol] + Salmochelin-S4 [periplasm]
   Genes: WP_045928491.1

34. L-arabinose transport via proton symport (periplasm)
   L-Arabinose [periplasm] + H+ [periplasm] ⇌ L-Arabinose [cytosol] + H+ [cytosol]
   Genes: WP_045927930.1

35. L-arabinose transport via proton antiport (periplasm)
   L-Arabinose [cytosol] + H+ [periplasm] → H+ [cytosol] + L-Arabinose [periplasm]

36. Glutathione export via ABC system (cytoplasm to periplasm)
   ATP [cytosol] + Reduced glutathione [cytosol] + H2O [cytosol] → ADP [cytosol] + H+ [cytosol] + Phosphate [cytosol] + Reduced glutathione [periplasm]
   Genes: WP_045928227.1 or (WP_045927282.1 and WP_045928707.1) or (WP_045928491.1 and WP_045928703.1)

37. Reduced glutathione via ABC system (periplasm)
   ATP [cytosol] + H2O [cytosol] + Reduced glutathione [periplasm] → ADP [cytosol] + Reduced glutathione [cytosol] + H+ [cytosol] + Phosphate [cytosol]

Genes: WP_045927696.1, WP_045927930.1, WP_045928193.1, WP_034977366.1, WP_034978658.1, WP_045927768.1, WP_034977128.1, WP_045927689.1, WP_045928560.1, WP_045928932.1, WP_045927282.1, WP_045928707.1, WP_045928491.1, WP_045928703.1, WP_045927659.1, WP_045928120.1, WP_045928227.1, WP_045927717.1, WP_045928889.1, WP_045928779.1